# Biosynthesis of cofactors - Caulifigura coniformis
KEGG pathway ccos01240
Organism: Caulifigura coniformis (Prokaryotes > Bacteria > Planctomycetota > Caulifigura)
The steps and any description are KEGG's general ones. This genome's genes are matched to them by orthology.
Only part of this genome's gene assignments is listed here.
Class: Pathway map

Pyrimidine ribonucleotide biosynthesis, UMP => UDP/UTP,CDP/CTP (module M00052, complete in this genome):
Step 1: UMP <=> UDP. ATP + UMP <=> ADP + UDP (R00158, EC 2.7.4.22). Catalysed by uridylate kinase: pyrH (Pan44_35770).
Step 2: UDP <=> UTP. ATP + UDP <=> ADP + UTP (R00156, EC 2.7.4.6). Catalysed by nucleoside-diphosphate kinase: ndk (Pan44_36830).
Step 3: UTP => CTP. ATP + UTP + Ammonia <=> ADP + Orthophosphate + CTP (R00571, EC 6.3.4.2). Catalysed by CTP synthase: pyrG (Pan44_31510). Alternatively: ATP + UTP + L-Glutamine + H2O <=> ADP + Orthophosphate + CTP + L-Glutamate (R00573, EC 6.3.4.2). Catalysed by CTP synthase: pyrG.
Step 4: CTP <=> CDP. ATP + CDP <=> ADP + CTP (R00570, EC 2.7.4.6). Catalysed by nucleoside-diphosphate kinase: ndk.

NAD biosynthesis, aspartate => quinolinate => NAD (module M00115, complete in this genome):
Step 1: L-Aspartate => Iminoaspartate. L-Aspartate + Oxygen <=> Iminoaspartate + Hydrogen peroxide (R00481, EC 1.4.3.16). Catalysed by L-aspartate oxidase: nadB (Pan44_12190).
Step 2: Iminoaspartate => Quinolinate. Quinolinate + 2 H2O + Orthophosphate <=> Iminoaspartate + Glycerone phosphate (R04292, EC 2.5.1.72). Catalysed by quinolinate synthase: nadA (Pan44_32950).
Step 3: Quinolinate => Nicotinate D-ribonucleotide. Nicotinate D-ribonucleotide + Diphosphate + CO2 <=> Quinolinate + 5-Phospho-alpha-D-ribose 1-diphosphate (R03348, EC 2.4.2.19). Catalysed by nicotinate-nucleotide pyrophosphorylase (carboxylating): nadC (Pan44_20070).
Step 4: Nicotinate D-ribonucleotide => Deamino-NAD+. ATP + Nicotinate D-ribonucleotide <=> Diphosphate + Deamino-NAD+ (R03005, EC 2.7.7.18). Catalysed by nicotinate-nucleotide adenylyltransferase: nadD (Pan44_36400).
Step 5: Deamino-NAD+ => NAD+. ATP + Deamino-NAD+ + L-Glutamine + H2O <=> AMP + Diphosphate + NAD+ + L-Glutamate (R00257, EC 6.3.5.1). Catalysed by NAD+ synthase (glutamine-hydrolysing): nadE (Pan44_41840).

Coenzyme A biosynthesis, pantothenate => CoA (module M00120, complete in this genome):
Step 1: Pantothenate => D-4'-Phosphopantothenate. ATP + Pantothenate <=> ADP + D-4'-Phosphopantothenate (R03018, EC 2.7.1.33). Catalysed by type III pantothenate kinase: coaX (Pan44_23580).
Step 2: D-4'-Phosphopantothenate => (R)-4'-Phosphopantothenoyl-L-cysteine. CTP + D-4'-Phosphopantothenate + L-Cysteine <=> CMP + Diphosphate + (R)-4'-Phosphopantothenoyl-L-cysteine (R04231, EC 6.3.2.5). Catalysed by phosphopantothenoylcysteine decarboxylase / phosphopantothenate---cysteine ligase: coaBC_1 (Pan44_09770).
Step 3: (R)-4'-Phosphopantothenoyl-L-cysteine => Pantetheine 4'-phosphate. (R)-4'-Phosphopantothenoyl-L-cysteine <=> Pantetheine 4'-phosphate + CO2 (R03269, EC 4.1.1.36). Catalysed by phosphopantothenoylcysteine decarboxylase / phosphopantothenate---cysteine ligase: coaBC_1.
Step 4: Pantetheine 4'-phosphate => Dephospho-CoA. ATP + Pantetheine 4'-phosphate <=> Diphosphate + Dephospho-CoA (R03035, EC 2.7.7.3). Catalysed by pantetheine-phosphate adenylyltransferase: coaD (Pan44_52220).
Step 5: Dephospho-CoA => CoA. ATP + Dephospho-CoA <=> ADP + CoA (R00130, EC 2.7.1.24). Catalysed by dephospho-CoA kinase: coaE (Pan44_33260).

Biotin biosynthesis, pimeloyl-ACP/CoA => biotin (module M00123, complete in this genome):
Step 1: Pimeloyl-[acyl-carrier protein] => 8-Amino-7-oxononanoate. Pimeloyl-[acyl-carrier protein] + L-Alanine <=> 8-Amino-7-oxononanoate + Acyl-carrier protein + CO2 (R10124, EC 2.3.1.47). Catalysed by 8-amino-7-oxononanoate synthase: bioF (Pan44_04780).
Step 2: New starting compound: Pimeloyl-CoA => 8-Amino-7-oxononanoate. Pimeloyl-CoA + L-Alanine <=> 8-Amino-7-oxononanoate + CoA + CO2 (R03210, EC 2.3.1.47). Catalysed by 8-amino-7-oxononanoate synthase: bioF.
Step 3: 8-Amino-7-oxononanoate => 7,8-Diaminononanoate. S-Adenosyl-L-methionine + 8-Amino-7-oxononanoate <=> S-Adenosyl-4-methylthio-2-oxobutanoate + 7,8-Diaminononanoate (R03231, EC 2.6.1.62). Catalysed by adenosylmethionine---8-amino-7-oxononanoate aminotransferase: bioK (Pan44_18540).
Step 4: 7,8-Diaminononanoate => Dethiobiotin. ATP + 7,8-Diaminononanoate + CO2 <=> ADP + Orthophosphate + Dethiobiotin (R03182, EC 6.3.3.3). Catalysed by dethiobiotin synthetase: bioD1 (Pan44_49480).
Step 5: Dethiobiotin => Biotin. Dethiobiotin + Sulfur donor + 2 S-Adenosyl-L-methionine + 2 e- + 2 H+ <=> Biotin + 2 L-Methionine + 2 5'-Deoxyadenosine (R01078, EC 2.8.1.6). Catalysed by biotin synthase: bioB (Pan44_20180).

Molybdenum cofactor biosynthesis, GTP => molybdenum cofactor (module M00880, complete in this genome):
Step 1: GTP => (8S)-3',8-Cyclo-7,8-dihydroguanosine 5'-triphosphate. GTP + S-Adenosyl-L-methionine + Reduced acceptor <=> (8S)-3',8-Cyclo-7,8-dihydroguanosine 5'-triphosphate + 5'-Deoxyadenosine + L-Methionine + Acceptor (R09394, EC 4.1.99.22). Catalysed by GTP 3',8-cyclase: moaA_3 (Pan44_41670).
Step 2: (8S)-3',8-Cyclo-7,8-dihydroguanosine 5'-triphosphate => Precursor Z. (8S)-3',8-Cyclo-7,8-dihydroguanosine 5'-triphosphate + H2O <=> Precursor Z + Diphosphate (R11372, EC 4.6.1.17). Catalysed by cyclic pyranopterin monophosphate synthase: moaC (Pan44_08940).
Step 3: Precursor Z => Molybdopterin. Precursor Z + 2 Thiocarboxy-[sulfur-carrier protein] <=> Molybdopterin + 2 Sulfur-carrier protein (R09395, EC 2.8.1.12). Catalysed by molybdopterin synthase catalytic subunit: moaE (Pan44_48080).
Step 4: Molybdopterin => Adenylated molybdopterin. ATP + Molybdopterin <=> Diphosphate + Adenylated molybdopterin (R09726, EC 2.7.7.75). Catalysed by molybdopterin adenylyltransferase: mog (Pan44_48800).
Step 5: Adenylated molybdopterin => Molybdoenzyme molybdenum cofactor. Adenylated molybdopterin + Molybdate <=> Molybdoenzyme molybdenum cofactor + AMP + H2O (R09735, EC 2.10.1.1). Catalysed by molybdopterin molybdotransferase: moeA (Pan44_43770).

Adenine ribonucleotide biosynthesis, IMP => ADP,ATP (module M00049, complete in this genome):
Step 1: IMP => N6-(1,2-Dicarboxyethyl)-AMP. GTP + IMP + L-Aspartate <=> GDP + Orthophosphate + N6-(1,2-Dicarboxyethyl)-AMP (R01135, EC 6.3.4.4). Catalysed by adenylosuccinate synthase: purA (Pan44_36770).
Step 2: N6-(1,2-Dicarboxyethyl)-AMP => AMP. N6-(1,2-Dicarboxyethyl)-AMP <=> Fumarate + AMP (R01083, EC 4.3.2.2). Catalysed by adenylosuccinate lyase: purB (Pan44_32690).
Step 3: AMP => ADP. ATP + AMP <=> 2 ADP (R00127, EC 2.7.4.3). Catalysed by adenylate kinase: adk (Pan44_45720).
Step 4: ADP => ATP. ATP + NDP <=> ADP + Nucleoside triphosphate (R00331, EC 2.7.4.6). Catalysed by nucleoside-diphosphate kinase: ndk.

Lipoic acid biosynthesis, plants and bacteria, octanoyl-ACP => dihydrolipoyl-E2/H (module M00881, complete in this genome):
Step 1: Octanoyl-[acp] => [Lipoyl-carrier protein E2]-N6-octanoyl-L-lysine. Octanoyl-[acp] + Lipoyl-carrier protein E2 <=> [Lipoyl-carrier protein E2]-N6-octanoyl-L-lysine + Acyl-carrier protein (R12427, EC 2.3.1.181). Catalysed by lipoyl(octanoyl) transferase: lipB (Pan44_50300).
Step 2: [Lipoyl-carrier protein E2]-N6-octanoyl-L-lysine => Enzyme N6-(dihydrolipoyl)lysine. [Lipoyl-carrier protein E2]-N6-octanoyl-L-lysine + [Fe-S] cluster scaffold protein carrying a [4Fe-4S]2+ cluster + 2 S-Adenosyl-L-methionine + 2 Reduced [2Fe-2S] ferredoxin + 8 H+ <=> Enzyme N6-(dihydrolipoyl)lysine + [Fe-S] cluster scaffold protein + 2 Hydrogen sulfide + 4 Fe2+ + 2 L-Methionine + 2 5'-Deoxyadenosine + 2 Oxidized [2Fe-2S] ferredoxin (R12423, EC 2.8.1.8). Catalysed by lipoyl synthase: lipA (Pan44_50290).
Step 3: From the substrate of step 1: Octanoyl-[acp] => [Glycine cleavage system H]-N6-octanoyl-L-lysine. Octanoyl-[acp] + Glycine cleavage system H <=> [Glycine cleavage system H]-N6-octanoyl-L-lysine + Acyl-carrier protein (R12428, EC 2.3.1.181). Catalysed by lipoyl(octanoyl) transferase: lipB; lipoyl(octanoyl) transferase: lipM (Pan44_01980).
Step 4: [Glycine cleavage system H]-N6-octanoyl-L-lysine => Dihydrolipoylprotein. [Glycine cleavage system H]-N6-octanoyl-L-lysine + [Fe-S] cluster scaffold protein carrying a [4Fe-4S]2+ cluster + 2 S-Adenosyl-L-methionine + 2 Reduced [2Fe-2S] ferredoxin + 8 H+ <=> Dihydrolipoylprotein + [Fe-S] cluster scaffold protein + 2 Hydrogen sulfide + 4 Fe2+ + 2 L-Methionine + 2 5'-Deoxyadenosine + 2 Oxidized [2Fe-2S] ferredoxin (R12424, EC 2.8.1.8). Catalysed by lipoyl synthase: lipA.

Heme biosynthesis, plants and bacteria, glutamate => heme (module M00121, partly present):
Step 1: L-Glutamate => L-Glutamyl-tRNA(Glu). tRNA(Glu) + L-Glutamate + ATP <=> L-Glutamyl-tRNA(Glu) + Diphosphate + AMP (R05578, EC 6.1.1.17). Catalysed by glutamyl-tRNA synthetase: gltX (Pan44_35990), gltX1 (Pan44_49200).
Step 2: L-Glutamyl-tRNA(Glu) => (S)-4-Amino-5-oxopentanoate. L-Glutamyl-tRNA(Glu) + NADPH + H+ <=> (S)-4-Amino-5-oxopentanoate + tRNA(Glu) + NADP+ (R04109, EC 1.2.1.70). Catalysed by glutamyl-tRNA reductase: hemA (Pan44_33520).
Step 3: (S)-4-Amino-5-oxopentanoate => 5-Aminolevulinate. 5-Aminolevulinate <=> (S)-4-Amino-5-oxopentanoate (R02272, EC 5.4.3.8). Catalysed by glutamate-1-semialdehyde 2,1-aminomutase: hemL (Pan44_34860).
Step 4: 5-Aminolevulinate => Porphobilinogen. 2 5-Aminolevulinate <=> Porphobilinogen + 2 H2O (R00036, EC 4.2.1.24). Catalysed by porphobilinogen synthase: hemB (Pan44_16540).
Step 5: Porphobilinogen => Hydroxymethylbilane. 4 Porphobilinogen + H2O <=> Hydroxymethylbilane + 4 Ammonia (R00084, EC 2.5.1.61). Catalysed by hydroxymethylbilane synthase: hemC (Pan44_45410).
Step 6: Hydroxymethylbilane => Uroporphyrinogen III. Hydroxymethylbilane <=> Uroporphyrinogen III + H2O (R03165, EC 4.2.1.75). Catalysed by uroporphyrinogen III methyltransferase / synthase: nasF (Pan44_30350).
Step 7: Uroporphyrinogen III => Coproporphyrinogen III. Uroporphyrinogen III <=> Coproporphyrinogen III + 4 CO2 (R03197, EC 4.1.1.37). Catalysed by uroporphyrinogen decarboxylase: hemE (Pan44_37120).
Step 8: Coproporphyrinogen III => Protoporphyrinogen IX. Reaction R03220 or R06895.
Step 9: Protoporphyrinogen IX => Protoporphyrin. Protoporphyrinogen IX + 3 Oxygen <=> Protoporphyrin + 3 Hydrogen peroxide (R03222, EC 1.3.3.4). Catalysed by protoporphyrinogen/coproporphyrinogen III oxidase: hemY (Pan44_33930).
Step 10: Protoporphyrin => Heme. Protoporphyrin + Fe2+ <=> Heme + 2 H+ (R00310, EC 4.98.1.1). Catalysed by protoporphyrin/coproporphyrin ferrochelatase: hemH (Pan44_06840).

Riboflavin biosynthesis, plants and bacteria, GTP => riboflavin/FMN/FAD (module M00125, partly present):
Step 1: GTP => 2,5-Diamino-6-(5-phospho-D-ribosylamino)pyrimidin-4(3H)-one. GTP + 4 H2O <=> Formate + 2,5-Diamino-6-(5-phospho-D-ribosylamino)pyrimidin-4(3H)-one + 2 Orthophosphate (R00425, EC 3.5.4.25). Catalysed by 3,4-dihydroxy 2-butanone 4-phosphate synthase / GTP cyclohydrolase II: ribBA (Pan44_13300).
Step 2: 2,5-Diamino-6-(5-phospho-D-ribosylamino)pyrimidin-4(3H)-one => 5-Amino-6-(5'-phosphoribosylamino)uracil. 2,5-Diamino-6-(5-phospho-D-ribosylamino)pyrimidin-4(3H)-one + H2O <=> 5-Amino-6-(5'-phosphoribosylamino)uracil + Ammonia (R03459, EC 3.5.4.26). Catalysed by diaminohydroxyphosphoribosylaminopyrimidine deaminase / 5-amino-6-(5-phosphoribosylamino)uracil reductase: ribD (Pan44_06630).
Step 3: 5-Amino-6-(5'-phosphoribosylamino)uracil => 5-Amino-6-(5'-phospho-D-ribitylamino)uracil. 5-Amino-6-(5'-phospho-D-ribitylamino)uracil + NADP+ <=> 5-Amino-6-(5'-phosphoribosylamino)uracil + NADPH + H+ (R03458, EC 1.1.1.193). Catalysed by diaminohydroxyphosphoribosylaminopyrimidine deaminase / 5-amino-6-(5-phosphoribosylamino)uracil reductase: ribD.
Step 4: 5-Amino-6-(5'-phospho-D-ribitylamino)uracil => 5-Amino-6-(1-D-ribitylamino)uracil. Reaction R07280.
Step 5: New starting compound: D-Ribulose 5-phosphate => L-3,4-Dihydroxybutan-2-one 4-phosphate. D-Ribulose 5-phosphate <=> L-3,4-Dihydroxybutan-2-one 4-phosphate + Formate (R07281, EC 4.1.99.12). Catalysed by 3,4-dihydroxy 2-butanone 4-phosphate synthase / GTP cyclohydrolase II: ribBA.
Step 6: 5-Amino-6-(1-D-ribitylamino)uracil + L-3,4-Dihydroxybutan-2-one 4-phosphate => 6,7-Dimethyl-8-(D-ribityl)lumazine. 5-Amino-6-(1-D-ribitylamino)uracil + L-3,4-Dihydroxybutan-2-one 4-phosphate <=> 6,7-Dimethyl-8-(D-ribityl)lumazine + 2 H2O + Orthophosphate (R04457, EC 2.5.1.78). Catalysed by 6,7-dimethyl-8-ribityllumazine synthase: ribH (Pan44_36060).
Step 7: 6,7-Dimethyl-8-(D-ribityl)lumazine => Riboflavin. 2 6,7-Dimethyl-8-(D-ribityl)lumazine <=> Riboflavin + 5-Amino-6-(1-D-ribitylamino)uracil (R00066, EC 2.5.1.9). Catalysed by riboflavin synthase: ribE (Pan44_11670).
Step 8: Riboflavin => FMN. ATP + Riboflavin <=> ADP + FMN (R00549, EC 2.7.1.26). Catalysed by riboflavin kinase / FMN adenylyltransferase: ribF (Pan44_09920).
Step 9: FMN => FAD. ATP + FMN <=> Diphosphate + FAD (R00161, EC 2.7.7.2). Catalysed by riboflavin kinase / FMN adenylyltransferase: ribF.

Pimeloyl-ACP biosynthesis, BioC-BioH pathway, malonyl-ACP => pimeloyl-ACP (module M00572, partly present):
Step 1: Malonyl-[acyl-carrier protein] => Malonyl-[acp] methyl ester. Reaction R09543.
Step 2: Malonyl-[acp] methyl ester => 3-Ketoglutaryl-[acp] methyl ester. Malonyl-[acp] methyl ester + Malonyl-[acyl-carrier protein] <=> 3-Ketoglutaryl-[acp] methyl ester + CO2 + Acyl-carrier protein (R10115, EC 2.3.1.179). Catalysed by 3-oxoacyl-[acyl-carrier-protein] synthase II: fabF_1 (Pan44_01310), fabF_2 (Pan44_07130), fabF_3 (Pan44_12750), fabF_4 (Pan44_19620), fabF_5 (Pan44_37910), fabF_7 (Pan44_50690).
Step 3: 3-Ketoglutaryl-[acp] methyl ester => 3-Hydroxyglutaryl-[acp] methyl ester. 3-Ketoglutaryl-[acp] methyl ester + NADPH + H+ <=> 3-Hydroxyglutaryl-[acp] methyl ester + NADP+ (R10116, EC 1.1.1.100). Catalysed by 3-oxoacyl-[acyl-carrier protein] reductase: fabG_1 (Pan44_04740), fabG_3 (Pan44_09010), fabG_9 (Pan44_49880).
Step 4: 3-Hydroxyglutaryl-[acp] methyl ester => Enoylglutaryl-[acp] methyl ester. 3-Hydroxyglutaryl-[acp] methyl ester <=> Enoylglutaryl-[acp] methyl ester + H2O (R10117, EC 4.2.1.59). Catalysed by 3-hydroxyacyl-[acyl-carrier-protein] dehydratase: fabZ_1 (Pan44_46920), fabZ_2 (Pan44_48790), fabZ_3 (Pan44_49860), fabZ_4 (Pan44_49890).
Step 5: Enoylglutaryl-[acp] methyl ester => Glutaryl-[acp] methyl ester. Enoylglutaryl-[acp] methyl ester + NADPH + H+ <=> Glutaryl-[acp] methyl ester + NADP+ (R10118, EC 1.3.1.10). Catalysed by enoyl-[acyl-carrier protein] reductase I: fabI_1 (Pan44_24340), fabI_2 (Pan44_40230).
Step 6: Glutaryl-[acp] methyl ester => 3-Ketopimeloyl-[acp] methyl ester. Glutaryl-[acp] methyl ester + Malonyl-[acyl-carrier protein] <=> 3-Ketopimeloyl-[acp] methyl ester + CO2 + Acyl-carrier protein (R10119, EC 2.3.1.179). Catalysed by 3-oxoacyl-[acyl-carrier-protein] synthase II: fabF_1, fabF_2, fabF_3, fabF_4, fabF_5, fabF_7.
Step 7: 3-Ketopimeloyl-[acp] methyl ester => 3-Hydroxypimeloyl-[acp] methyl ester. 3-Ketopimeloyl-[acp] methyl ester + NADPH + H+ <=> 3-Hydroxypimeloyl-[acp] methyl ester + NADP+ (R10120, EC 1.1.1.100). Catalysed by 3-oxoacyl-[acyl-carrier protein] reductase: fabG_1, fabG_3, fabG_9.
Step 8: 3-Hydroxypimeloyl-[acp] methyl ester => Enoylpimeloyl-[acp] methyl ester. 3-Hydroxypimeloyl-[acp] methyl ester <=> Enoylpimeloyl-[acp] methyl ester + H2O (R10121, EC 4.2.1.59). Catalysed by 3-hydroxyacyl-[acyl-carrier-protein] dehydratase: fabZ_1, fabZ_2, fabZ_3, fabZ_4.
Step 9: Enoylpimeloyl-[acp] methyl ester => Pimeloyl-[acyl-carrier protein] methyl ester. Enoylpimeloyl-[acp] methyl ester + NADPH + H+ <=> Pimeloyl-[acyl-carrier protein] methyl ester + NADP+ (R10122, EC 1.3.1.10). Catalysed by enoyl-[acyl-carrier protein] reductase I: fabI_1, fabI_2.
Step 10: Pimeloyl-[acyl-carrier protein] methyl ester => Pimeloyl-[acyl-carrier protein]. Reaction R09725.

Heme biosynthesis, bacteria, glutamyl-tRNA => coproporphyrin III => heme (module M00926, partly present):
Step 1: L-Glutamyl-tRNA(Glu) => (S)-4-Amino-5-oxopentanoate. Reaction R04109 (hemA), as in step 2 of module M00121.
Step 2: (S)-4-Amino-5-oxopentanoate => 5-Aminolevulinate. Reaction R02272 (hemL), as in step 3 of module M00121.
Step 3: 5-Aminolevulinate => Porphobilinogen. Reaction R00036 (hemB), as in step 4 of module M00121.
Step 4: Porphobilinogen => Hydroxymethylbilane. Reaction R00084 (hemC), as in step 5 of module M00121.
Step 5: Hydroxymethylbilane => Uroporphyrinogen III. Reaction R03165 (nasF), as in step 6 of module M00121.
Step 6: Uroporphyrinogen III => Coproporphyrinogen III. Reaction R03197 (hemE), as in step 7 of module M00121.
Step 7: Coproporphyrinogen III => Coproporphyrin III. Coproporphyrinogen III + 3 Oxygen <=> Coproporphyrin III + 3 Hydrogen peroxide (R04178, EC 1.3.3.15). Catalysed by protoporphyrinogen/coproporphyrinogen III oxidase: hemY.
Step 8: Coproporphyrin III => Fe-coproporphyrin III. Fe-coproporphyrin III + 2 H+ <=> Coproporphyrin III + Fe2+ (R11329, EC 4.99.1.9). Catalysed by protoporphyrin/coproporphyrin ferrochelatase: hemH.
Step 9: Fe-coproporphyrin III => Heme. Reaction R11522.

Thiamine biosynthesis, prokaryotes, AIR (+ DXP/glycine) => TMP/TPP (module M00895, partly present):
Step 1: Sulfur-carrier protein => Adenylyl-[sulfur-carrier protein]. Sulfur-carrier protein + ATP <=> Adenylyl-[sulfur-carrier protein] + Diphosphate (R07459, EC 2.7.7.73). Catalysed by sulfur carrier protein ThiS adenylyltransferase: moeB_1 (Pan44_22540).
Step 2: Adenylyl-[sulfur-carrier protein] => Thiocarboxy-[sulfur-carrier protein]. Reaction R07461.
Step 3: New starting compound: Glycine => Iminoglycine. Glycine + Oxygen <=> Iminoglycine + Hydrogen peroxide (R07463, EC 1.4.3.19). Catalysed by glycine oxidase: hcnC (Pan44_33240).
Step 4: 1-Deoxy-D-xylulose 5-phosphate + Iminoglycine + Thiocarboxy-[sulfur-carrier protein] => 2-[(2R,5Z)-2-Carboxy-4-methylthiazol-5(2H)-ylidene]ethyl phosphate. 1-Deoxy-D-xylulose 5-phosphate + Iminoglycine + Thiocarboxy-[sulfur-carrier protein] <=> 2-[(2R,5Z)-2-Carboxy-4-methylthiazol-5(2H)-ylidene]ethyl phosphate + Sulfur-carrier protein + 2 H2O (R10247, EC 2.8.1.10). Catalysed by thiazole synthase: thiG (Pan44_27880).
Step 5: 2-[(2R,5Z)-2-Carboxy-4-methylthiazol-5(2H)-ylidene]ethyl phosphate => 2-(2-Carboxy-4-methylthiazol-5-yl)ethyl phosphate. Reaction R09977.
Step 6: New starting compound: Aminoimidazole ribotide => 4-Amino-2-methyl-5-(phosphooxymethyl)pyrimidine. Aminoimidazole ribotide + S-Adenosyl-L-methionine <=> 4-Amino-2-methyl-5-(phosphooxymethyl)pyrimidine + 5'-Deoxyadenosine + L-Methionine + Formate + CO (R03472, EC 4.1.99.17). Catalysed by phosphomethylpyrimidine synthase: thiC (Pan44_20170).
Step 7: 4-Amino-2-methyl-5-(phosphooxymethyl)pyrimidine => 4-Amino-5-hydroxymethyl-2-methylpyrimidine diphosphate. Reaction R04509.
Step 8: 4-Amino-5-hydroxymethyl-2-methylpyrimidine diphosphate + 2-(2-Carboxy-4-methylthiazol-5-yl)ethyl phosphate => Thiamin monophosphate. 4-Amino-5-hydroxymethyl-2-methylpyrimidine diphosphate + 2-(2-Carboxy-4-methylthiazol-5-yl)ethyl phosphate <=> Thiamin monophosphate + Diphosphate + CO2 (R10712, EC 2.5.1.3). Catalysed by thiamine-phosphate pyrophosphorylase: thiE (Pan44_55020).
Step 9: Thiamin monophosphate => Thiamin diphosphate. ATP + Thiamin monophosphate <=> ADP + Thiamin diphosphate (R00617, EC 2.7.4.16). Catalysed by thiamine-monophosphate kinase: thiL (Pan44_48180).

Pantothenate biosynthesis, valine/L-aspartate => pantothenate (module M00119, partly present):
Step 1: L-Valine <=> 3-Methyl-2-oxobutanoic acid. L-Valine + 2-Oxoglutarate <=> 3-Methyl-2-oxobutanoic acid + L-Glutamate (R01214, EC 2.6.1.42). Catalysed by branched-chain amino acid aminotransferase: ilvE_1 (Pan44_33290), ilvE_2 (Pan44_45960).
Step 2: 3-Methyl-2-oxobutanoic acid => 2-Dehydropantoate. 5,10-Methylenetetrahydrofolate + 3-Methyl-2-oxobutanoic acid + H2O <=> Tetrahydrofolate + 2-Dehydropantoate (R01226, EC 2.1.2.11). Catalysed by 3-methyl-2-oxobutanoate hydroxymethyltransferase: panB (Pan44_15870).
Step 3: 2-Dehydropantoate => (R)-Pantoate. Reaction R02472.
Step 4: New starting compound: L-Aspartate => beta-Alanine. L-Aspartate <=> beta-Alanine + CO2 (R00489, EC 4.1.1.11). Catalysed by aspartate 1-decarboxylase: panD (Pan44_00880).
Step 5: (R)-Pantoate + beta-Alanine => Pantothenate. ATP + (R)-Pantoate + beta-Alanine <=> AMP + Diphosphate + Pantothenate (R02473, EC 6.3.2.1). Catalysed by pantoate--beta-alanine ligase: panC (Pan44_31190).

Menaquinone biosynthesis, modified futalosine pathway (module M00931, partly present):
Step 1: Chorismate => 3-[(1-Carboxyvinyl)oxy]benzoate. Chorismate <=> 3-[(1-Carboxyvinyl)oxy]benzoate + H2O (R10666, EC 4.2.1.151). Catalysed by chorismate dehydratase: mqnA (Pan44_20830).
Step 2: 3-[(1-Carboxyvinyl)oxy]benzoate => 6-Amino-6-deoxyfutalosine. S-Adenosyl-L-methionine + 3-[(1-Carboxyvinyl)oxy]benzoate + H2O <=> 6-Amino-6-deoxyfutalosine + L-Methionine + HCO3- (R10667, EC 2.5.1.120). Catalysed by aminodeoxyfutalosine synthase: mqnE_2 (Pan44_49780).
Step 3: 6-Amino-6-deoxyfutalosine => Dehypoxanthine futalosine. Reaction R10668.
Step 4: Dehypoxanthine futalosine => Cyclic dehypoxanthine futalosine. Dehypoxanthine futalosine + S-Adenosyl-L-methionine <=> Cyclic dehypoxanthine futalosine + 5'-Deoxyadenosine + L-Methionine (R08588, EC 1.21.98.1). Catalysed by cyclic dehypoxanthinyl futalosine synthase: mqnE_1 (Pan44_36580).
Step 5: Cyclic dehypoxanthine futalosine => 1,4-Dihydroxy-6-naphthoate. Cyclic dehypoxanthine futalosine <=> 1,4-Dihydroxy-6-naphthoate + Glycerone (R08589, EC 4.1.99.29). Catalysed by 5,8-dihydroxy-2-naphthoate synthase: mqnD (Pan44_42370).

C1-unit interconversion, prokaryotes (module M00140, partly present):
Step 1: Tetrahydrofolate => 5,10-Methylenetetrahydrofolate. 5,10-Methylenetetrahydrofolate + Glycine + H2O <=> Tetrahydrofolate + L-Serine (R00945, EC 2.1.2.1). Catalysed by glycine hydroxymethyltransferase: glyA (Pan44_00480).
Step 2: 5,10-Methylenetetrahydrofolate <=> 5,10-Methenyltetrahydrofolate. 5,10-Methylenetetrahydrofolate + NADP+ <=> 5,10-Methenyltetrahydrofolate + NADPH (R01220, EC 1.5.1.5). Catalysed by methylenetetrahydrofolate/methylenetetrahydromethanopterin dehydrogenase (NADP+): mtdA (Pan44_04630); methylenetetrahydrofolate dehydrogenase (NADP+) / methenyltetrahydrofolate cyclohydrolase: folD (Pan44_44640).
Step 3: 5,10-Methenyltetrahydrofolate <=> 10-Formyltetrahydrofolate. 5,10-Methenyltetrahydrofolate + H2O <=> 10-Formyltetrahydrofolate + H+ (R01655, EC 3.5.4.9). Catalysed by methylenetetrahydrofolate dehydrogenase (NADP+) / methenyltetrahydrofolate cyclohydrolase: folD.
Step 4: 10-Formyltetrahydrofolate => Tetrahydrofolate. Reaction R00943.

Further reactions:
- Uroporphyrinogen III => Precorrin 2. 2 S-Adenosyl-L-methionine + Uroporphyrinogen III <=> 2 S-Adenosyl-L-homocysteine + Precorrin 2 (R03194, EC 2.1.1.107). Catalysed by uroporphyrinogen III methyltransferase / synthase: nasF.
- Demethylmenaquinol => Menaquinol. Demethylmenaquinol + S-Adenosyl-L-methionine <=> Menaquinol + S-Adenosyl-L-homocysteine (R09736, EC 2.1.1.163). Catalysed by demethylmenaquinone methyltransferase / 2-methoxy-6-polyprenyl-1,4-benzoquinol methylase: ubiE_3 (Pan44_31140).
- 4-Hydroxybenzoate + all-trans-Polyprenyl diphosphate => 4-Hydroxy-3-polyprenylbenzoate. all-trans-Polyprenyl diphosphate + 4-Hydroxybenzoate <=> 4-Hydroxy-3-polyprenylbenzoate + Diphosphate (R05000, EC 2.5.1.39). Catalysed by 4-hydroxybenzoate polyprenyltransferase: ubiA (Pan44_00970).
- 4-Hydroxy-3-polyprenylbenzoate => 2-Polyprenylphenol. 2-Polyprenylphenol + CO2 <=> 4-Hydroxy-3-polyprenylbenzoate (R04985, EC 4.1.1.98). Catalysed by 4-hydroxy-3-polyprenylbenzoate decarboxylase: Pan44_18310.
- 2-Methoxy-6-all-trans-polyprenyl-1,4-benzoquinol => 5-Methoxy-2-methyl-3-(all-trans-polyprenyl)benzene-1,4-diol. S-Adenosyl-L-methionine + 2-Methoxy-6-all-trans-polyprenyl-1,4-benzoquinol <=> S-Adenosyl-L-homocysteine + 5-Methoxy-2-methyl-3-(all-trans-polyprenyl)benzene-1,4-diol (R09737, EC 2.1.1.201). Catalysed by demethylmenaquinone methyltransferase / 2-methoxy-6-polyprenyl-1,4-benzoquinol methylase: ubiE_3.
- D-Fructose 6-phosphate => D-Mannose 6-phosphate. D-Mannose 6-phosphate <=> D-Fructose 6-phosphate (R00772, EC 5.3.1.8). Catalysed by mannose-6-phosphate isomerase: gmuF (Pan44_46510).
- 7,8-Dihydroneopterin => 6-(Hydroxymethyl)-7,8-dihydropterin. 7,8-Dihydroneopterin <=> Glycolaldehyde + 6-(Hydroxymethyl)-7,8-dihydropterin (R03504, EC 4.1.2.25). Catalysed by 7,8-dihydroneopterin aldolase/epimerase/oxygenase: folB (Pan44_11060).
- 6-(Hydroxymethyl)-7,8-dihydropterin => Dihydropteroate. 6-(Hydroxymethyl)-7,8-dihydropterin + 4-Aminobenzoate <=> Dihydropteroate + H2O (R03066, EC 2.5.1.15). Catalysed by dihydropteroate synthase: folP (Pan44_05290).
- 6-Hydroxymethyl-7,8-dihydropterin diphosphate => Dihydropteroate. 6-Hydroxymethyl-7,8-dihydropterin diphosphate + 4-Aminobenzoate <=> Diphosphate + Dihydropteroate (R03067, EC 2.5.1.15). Catalysed by dihydropteroate synthase: folP.
- Dihydropteroate => Dihydrofolate. ATP + Dihydropteroate + L-Glutamate <=> ADP + Orthophosphate + Dihydrofolate (R02237, EC 6.3.2.12, 6.3.2.17). Catalysed by dihydrofolate synthase / folylpolyglutamate synthase: Pan44_33350.
- UDP-glucose => UDP-glucuronate. UDP-glucose + H2O + 2 NAD+ <=> UDP-glucuronate + 2 NADH + 2 H+ (R00286, EC 1.1.1.22). Catalysed by UDPglucose 6-dehydrogenase: tuaD (Pan44_36080).
- L-Gulonate => L-Gulono-1,4-lactone. L-Gulono-1,4-lactone + H2O <=> L-Gulonate (R02933, EC 3.1.1.17). Catalysed by gluconolactonase: gnl_2 (Pan44_30020), gnl_4 (Pan44_50000).
- 2-Oxo-3-hydroxy-4-phosphobutanoate <=> O-Phospho-4-hydroxy-L-threonine. O-Phospho-4-hydroxy-L-threonine + 2-Oxoglutarate <=> 2-Oxo-3-hydroxy-4-phosphobutanoate + L-Glutamate (R05085, EC 2.6.1.52). Catalysed by phosphoserine aminotransferase: serC (Pan44_25320).
- 3-Amino-2-oxopropyl phosphate => Pyridoxine phosphate. 3-Amino-2-oxopropyl phosphate + 1-Deoxy-D-xylulose 5-phosphate <=> Pyridoxine phosphate + Orthophosphate + 2 H2O (R05838, EC 2.6.99.2). Catalysed by pyridoxine 5-phosphate synthase: pdxJ (Pan44_46730).
- L-Glutamine => Carbamoyl phosphate. 2 ATP + L-Glutamine + HCO3- + H2O <=> 2 ADP + Orthophosphate + L-Glutamate + Carbamoyl phosphate (R00575, EC 6.3.5.5). Catalysed by carbamoyl-phosphate synthase large subunit: carB (Pan44_33560); carbamoyl-phosphate synthase small subunit: carA (Pan44_46670).
- Carbamoyl phosphate => N-Carbamoyl-L-aspartate. Carbamoyl phosphate + L-Aspartate <=> Orthophosphate + N-Carbamoyl-L-aspartate (R01397, EC 2.1.3.2). Catalysed by aspartate carbamoyltransferase catalytic subunit: pyrB (Pan44_50070).
- N-Carbamoyl-L-aspartate => (S)-Dihydroorotate. (S)-Dihydroorotate + H2O <=> N-Carbamoyl-L-aspartate (R01993, EC 3.5.2.3). Catalysed by dihydroorotase: dan_1 (Pan44_14270), pyrC_1 (Pan44_23330), pyrC_2 (Pan44_33440).
- (S)-Dihydroorotate => Orotate. (S)-Dihydroorotate + Quinone <=> Orotate + Hydroquinone (R01868, EC 1.3.5.2). Catalysed by dihydroorotate dehydrogenase: pyrD (Pan44_06970).
- Orotate + 5-Phospho-alpha-D-ribose 1-diphosphate => Orotidine 5'-phosphate. Orotidine 5'-phosphate + Diphosphate <=> Orotate + 5-Phospho-alpha-D-ribose 1-diphosphate (R01870, EC 2.4.2.10). Catalysed by orotate phosphoribosyltransferase: pyrE (Pan44_20590).
- [5-(Aminomethyl)furan-3-yl]methyl phosphate => [5-(Aminomethyl)furan-3-yl]methyl diphosphate. [5-(Aminomethyl)furan-3-yl]methyl phosphate + ATP <=> [5-(Aminomethyl)furan-3-yl]methyl diphosphate + ADP (R11039, EC 2.7.4.31). Catalysed by 5-(aminomethyl)-3-furanmethanol phosphate kinase: Pan44_37110.
- (2R)-O-Phospho-3-sulfolactate => (2R)-3-Sulfolactate. (2R)-O-Phospho-3-sulfolactate + H2O <=> (2R)-3-Sulfolactate + Orthophosphate (R05789, EC 3.1.3.71). Catalysed by 2-phosphosulfolactate phosphatase: comB (Pan44_28000).
- 3-Aminopropanal => beta-Alanine. 3-Aminopropanal + NAD+ + H2O <=> beta-Alanine + NADH + H+ (R00904, EC 1.2.1.3). Catalysed by aldehyde dehydrogenase (NAD+): betB (Pan44_40640).
- 8-Amino-7-(carboxyamino)nonanoate => Dethiobiotin. 8-Amino-7-(carboxyamino)nonanoate + ATP <=> Dethiobiotin + ADP + Orthophosphate (R12934, EC 6.3.3.3). Catalysed by dethiobiotin synthetase: bioD1.
- 7,8-Dihydroneopterin 3'-triphosphate => 7,8-Dihydroneopterin. 7,8-Dihydroneopterin 3'-triphosphate + 3 H2O <=> 7,8-Dihydroneopterin + 3 Orthophosphate (R04620, EC 3.1.3.1). Catalysed by alkaline phosphatase D: Pan44_15460, phoD_1 (Pan44_25810), phoD_2 (Pan44_50510).
- Chorismate => 4-Amino-4-deoxychorismate. Chorismate + L-Glutamine <=> 4-Amino-4-deoxychorismate + L-Glutamate (R01716, EC 2.6.1.85). Catalysed by para-aminobenzoate synthetase component II: pabA_2 (Pan44_45470); para-aminobenzoate synthetase component I: pabB (Pan44_51280).
- gamma-Tocopherol => alpha-Tocopherol. S-Adenosyl-L-methionine + gamma-Tocopherol <=> S-Adenosyl-L-homocysteine + alpha-Tocopherol (R07236, EC 2.1.1.95). Catalysed by tocopherol O-methyltransferase: rebM_2 (Pan44_29410).
- delta-Tocopherol => beta-Tocopherol. delta-Tocopherol + S-Adenosyl-L-methionine <=> beta-Tocopherol + S-Adenosyl-L-homocysteine (R07504, EC 2.1.1.95). Catalysed by tocopherol O-methyltransferase: rebM_2.
- Phylloquinone => Phylloquinol. Phylloquinone + NADH + H+ <=> Phylloquinol + NAD+ (R03816, EC 1.6.5.2). Catalysed by NAD(P)H dehydrogenase (quinone): pnpB_1 (Pan44_22920).
- Heme => Heme O. Heme + H2O + trans,trans-Farnesyl diphosphate <=> Heme O + Diphosphate (R07411, EC 2.5.1.141). Catalysed by heme o synthase: ctaB (Pan44_47940).
- Heme O => Heme A. Heme O + H2O + 2 Acceptor <=> Heme A + 2 Reduced acceptor (R07412, EC 1.17.99.9). Catalysed by heme a synthase: ctaA (Pan44_47930).
- GTP => 7,8-Dihydroneopterin 3'-triphosphate. GTP + H2O <=> 7,8-Dihydroneopterin 3'-triphosphate + Formate (R00424, EC 3.5.4.16). Catalysed by GTP cyclohydrolase IA: folE (Pan44_21790).
- 7,8-Dihydroneopterin 3'-triphosphate => 6-Pyruvoyltetrahydropterin. 7,8-Dihydroneopterin 3'-triphosphate <=> 6-Pyruvoyltetrahydropterin + Triphosphate (R04286, EC 4.2.3.12). Catalysed by 6-pyruvoyltetrahydropterin/6-carboxytetrahydropterin synthase: queD (Pan44_08540), Pan44_35790.
- 4-Methyl-5-(2-phosphooxyethyl)thiazole + 4-Amino-5-hydroxymethyl-2-methylpyrimidine diphosphate => Thiamin monophosphate. 4-Amino-5-hydroxymethyl-2-methylpyrimidine diphosphate + 4-Methyl-5-(2-phosphooxyethyl)thiazole <=> Diphosphate + Thiamin monophosphate (R03223, EC 2.5.1.3). Catalysed by thiamine-phosphate pyrophosphorylase: thiE.
- Menaquinone => Menaquinol. Menaquinone + H+ + NADH <=> Menaquinol + NAD+ (R02964, EC 1.6.5.2). Catalysed by NAD(P)H dehydrogenase (quinone): pnpB_1.
- NAD+ => NADP+. ATP + NAD+ <=> ADP + NADP+ (R00104, EC 2.7.1.23). Catalysed by NAD+ kinase: ppnK (Pan44_20350).
- Tetrahydrofolate <=> THF-L-glutamate. ATP + Tetrahydrofolate + L-Glutamate <=> ADP + Orthophosphate + THF-L-glutamate (R00942, EC 6.3.2.17). Catalysed by dihydrofolate synthase / folylpolyglutamate synthase: Pan44_33350.
- UDP-glucuronate <=> UDP-D-galacturonate (R01385, EC 5.1.3.6). Catalysed by UDP-glucuronate 4-epimerase: rfbB_1 (Pan44_23960).
- Enzyme N6-(dihydrolipoyl)lysine <=> Enzyme N6-(lipoyl)lysine. Enzyme N6-(dihydrolipoyl)lysine + NAD+ <=> Enzyme N6-(lipoyl)lysine + NADH + H+ (R07618, EC 1.8.1.4). Catalysed by dihydrolipoyl dehydrogenase: lpdA (Pan44_08340), lpd3 (Pan44_32400).
- L-Methionine => S-Adenosyl-L-methionine. Orthophosphate + Diphosphate + S-Adenosyl-L-methionine <=> ATP + L-Methionine + H2O (R00177, EC 2.5.1.6). Catalysed by S-adenosylmethionine synthetase: metK (Pan44_44600).
- L-Cysteine => [Enzyme]-S-sulfanylcysteine. [Enzyme]-cysteine + L-Cysteine <=> [Enzyme]-S-sulfanylcysteine + L-Alanine (R07460, EC 2.8.1.7). Catalysed by cysteine desulfurase: nifS (Pan44_21330).
- THF-polyglutamate <=> THF-polyglutamate. ATP + THF-polyglutamate(n) + L-Glutamate <=> ADP + Orthophosphate + THF-polyglutamate(n+1) (R04241, EC 6.3.2.17). Catalysed by dihydrofolate synthase / folylpolyglutamate synthase: Pan44_33350.

Other genes on the map:
- folK_1 (Pan44_11050): 2-amino-4-hydroxy-6-hydroxymethyldihydropteridine pyrophosphokinase [K00950; EC 2.7.6.3]
- folK_2 (Pan44_40080): 2-amino-4-hydroxy-6-hydroxymethyldihydropteridine pyrophosphokinase [K00950; EC 2.7.6.3]

Modules complete in this genome:
- Adenine ribonucleotide biosynthesis, IMP => ADP,ATP (M00049)
- Pyrimidine ribonucleotide biosynthesis, UMP => UDP/UTP,CDP/CTP (M00052)
- NAD biosynthesis, aspartate => quinolinate => NAD (M00115)
- Coenzyme A biosynthesis, pantothenate => CoA (M00120)
- Biotin biosynthesis, pimeloyl-ACP/CoA => biotin (M00123)
- Lipoic acid biosynthesis, plants and bacteria, octanoyl-ACP => dihydrolipoyl-E2/H (M00881)
- Molybdenum cofactor biosynthesis, GTP => molybdenum cofactor (M00880)
